Hyphomicrobium-nitrativorans (paromita98/RECONSTRUCTION-OF-GENOME-SCALE-METABOLIC-MODEL): TCA cycle VII (acetate-producers)
Organism: Hyphomicrobium nitrativorans
27 reactions and 4 genes.

1. (S)-Malate:oxygen oxidoreductase (rxn00264_c0), EC 1.1.5.4, 1.1.3.3
   O2 + L-Malate -> H2O2 + Oxaloacetate  (cytosol)
   KEGG R00360; MetaNetX MNXR101715

2. acetyl-CoA:oxaloacetate C-acetyltransferase (thioester-hydrolysing) (rxn00256_c0), EC 2.3.3.3, 2.3.3.16, 2.3.3.1, 4.1.3.7
   H2O + Acetyl-CoA + Oxaloacetate -> H+ + CoA + Citrate  (cytosol)
   KEGG R00351; MetaNetX MNXR96920

3. citrate hydroxymutase (rxn00973_c0), EC 4.2.1.3, 4.2.1.4
   Citrate <-> Isocitrate  (cytosol)
   KEGG R01324; MetaNetX MNXR95384

4. Isocitrate:NADP+ oxidoreductase (decarboxylating) (rxn00198_c0), EC 1.1.1.42
   NADP + Isocitrate -> CO2 + 2-Oxoglutarate + NADPH  (cytosol)
   Genes: NC_022997_1_2441392_2442591
   KEGG R00267; MetaNetX MNXR100781

5. 2-oxoglutarate synthase (rxn31312_c0), EC 1.2.7.3, 1.2.7.9
   CO2 + H+ + Succinyl-CoA + 2 Reducedferredoxin <-> 2-Oxoglutarate + CoA + 2 Oxidizedferredoxin  (cytosol)

6. Isocitrate:NADP+ oxidoreductase (decarboxylating) (rxn01387_c0), EC 1.1.1.42
   NADP + Isocitrate <-> H+ + NADPH + Oxalosuccinate  (cytosol)
   Genes: NC_022997_1_2441392_2442591
   KEGG R01899; MetaNetX MNXR105340

7. oxalosuccinate carboxy-lyase (2-oxoglutarate-forming) (rxn00199_c0), EC 1.1.1.42
   H+ + Oxalosuccinate -> CO2 + 2-Oxoglutarate  (cytosol)
   Genes: NC_022997_1_2441392_2442591
   KEGG R00268; MetaNetX MNXR105305

8. Isocitrate:NADP+ oxidoreductase (rxn15278_c0), EC 1.1.1.42
   NADP + D-threo-Isocitric acid <-> H+ + NADPH + Oxalosuccinate  (cytosol)
   Genes: NC_022997_1_2441392_2442591

9. Isocitrate:NADP+ oxidoreductase (rxn15279_c0), EC 1.1.1.42
   NADP + D-erythro-Isocitric acid <-> H+ + NADPH + Oxalosuccinate  (cytosol)
   Genes: NC_022997_1_2441392_2442591

10. isocitrate hydro-lyase (cis-aconitate-forming) (rxn01388_c0), EC 4.2.1.3, 4.2.1.4
   Isocitrate <-> H2O + cis-Aconitate  (cytosol)
   KEGG R01900; MetaNetX MNXR95387

11. citrate hydro-lyase (cis-aconitate-forming) (rxn00974_c0), EC 4.2.1.3, 4.2.1.4
   Citrate <-> H2O + cis-Aconitate  (cytosol)
   KEGG R01325; MetaNetX MNXR95386

12. isocitrate hydro-lyase (cis-aconitate-forming) (rxn15280_c0), EC 4.2.1.3, 4.2.1.4
   D-threo-Isocitric acid <-> H2O + cis-Aconitate  (cytosol)

13. isocitrate hydro-lyase (cis-aconitate-forming) (rxn15281_c0), EC 4.2.1.3, 4.2.1.4
   D-erythro-Isocitric acid <-> H2O + cis-Aconitate  (cytosol)

14. citrate hydroxymutase (rxn15171_c0), EC 4.2.1.3, 4.2.1.4
   Citrate <-> D-threo-Isocitric acid  (cytosol)

15. Isocitrate:NADP+ oxidoreductase (decarboxylating) (rxn15022_c0), EC 1.1.1.42
   NADP + D-threo-Isocitric acid -> CO2 + 2-Oxoglutarate + NADPH  (cytosol)
   Genes: NC_022997_1_2441392_2442591

16. citrate hydroxymutase (rxn15172_c0), EC 4.2.1.3, 4.2.1.4
   Citrate <-> D-erythro-Isocitric acid  (cytosol)

17. Isocitrate:NADP+ oxidoreductase (decarboxylating) (rxn15023_c0), EC 1.1.1.42
   NADP + D-erythro-Isocitric acid -> CO2 + 2-Oxoglutarate + NADPH  (cytosol)
   Genes: NC_022997_1_2441392_2442591

18. (S)-malate hydro-lyase (fumarate-forming) (rxn00799_c0), EC 4.2.1.2
   L-Malate <-> H2O + Fumarate  (cytosol)
   Genes: NC_022997_1_3262316_3260946
   KEGG R01082; MetaNetX MNXR99705

19. fumarate reductase (rxn08527_c0), EC 1.3.5.1
   Fumarate + Menaquinol 8 -> Succinate + Menaquinone 8  (cytosol)
   Genes: NC_022997_1_384419_382635 or NC_022997_1_496259_496945

20. fumarate reductase complex (i.e. FRD, involved in anaerobic respiration, repressed in aerobic respiration) (rxn09272_c0), EC 1.3.5.1
   Succinate + Ubiquinone-8 -> Fumarate + Ubiquinol-8  (cytosol)
   Genes: NC_022997_1_384419_382635 or NC_022997_1_496259_496945

21. fumarate reductase (rxn08528_c0), EC 1.3.5.1
   Fumarate + 2-Demethylmenaquinol 8 -> Succinate + 2-Demethylmenaquinone 8  (cytosol)
   Genes: NC_022997_1_384419_382635 or NC_022997_1_496259_496945

22. Succinic dehydrogenase (rxn09417_c0), EC 1.3.5.1
   Succinate + Ubiquinone-6 -> Fumarate + Ubiquinol-6  (cytosol)
   Genes: NC_022997_1_384419_382635 or NC_022997_1_496259_496945

23. succinate dehydrogenase (menaquinol 7:0 proton) (rxn13706_c0), EC 1.3.5.1
   Fumarate [cytosol] + mql7 [extracellular space] <-> Succinate [cytosol] + Menaquinone 7 [extracellular space]
   Genes: NC_022997_1_384419_382635 or NC_022997_1_496259_496945

24. succinate dehydrogenase (methylmenaquinol 7: 0proton) (rxn13707_c0), EC 1.3.5.1
   Fumarate [cytosol] + methymenaquinol 7 [extracellular space] -> Succinate [cytosol] + methylmenaquinone 7 [extracellular space]
   Genes: NC_022997_1_384419_382635 or NC_022997_1_496259_496945

25. Malate dehydrogenase (menaquinone 8 as acceptor) (rxn08901_c0), EC 1.1.5.4, 1.1.3.3
   L-Malate + Menaquinone 8 -> Oxaloacetate + Menaquinol 8  (cytosol)

26. FAD-dependent malate dehydrogenase (rxn08900_c0), EC 1.1.5.4, 1.1.3.3
   L-Malate + Ubiquinone-8 -> Oxaloacetate + Ubiquinol-8  (cytosol)

27. MDH4 (rxn10985_c0), EC 1.1.5.4, 1.1.3.3
   L-Malate + Menaquinone6 -> Oxaloacetate + Menaquinol6  (cytosol)